Glyoxylate Metabolism in Bacillus sinesaloumensis Marseille P3516
Subsystem of EMBL GEMs Bacillus sinesaloumensis Marseille P3516, a genome-scale metabolic model of Bacillus sinesaloumensis Marseille P3516. It holds 3 reactions and 2 genes.
The model file names no subsystems; reactions are grouped by the subsystem or pathway that their identifiers have in BiGG, VMH, KEGG or MetaCyc, so a group may be only a fragment of its pathway.

1. Glycerate kinase (GLYCK), EC 2.7.1.31
   ATP + (R)-Glycerate -> 3-Phospho-D-glycerate + ADP + H+  (cytosol)
   Genes: WP_077619827.1

2. Glycolate dehydrogenase (NAD) (GLYCLTDx), EC 1.1.1.79
   Glyoxylate + H+ + NADH -> Glycolate + NAD+  (cytosol)
   Genes: WP_077619240.1

3. Glycolate dehydrogenase (NADP) (GLYCLTDy), EC 1.1.1.79
   Glyoxylate + H+ + NADPH -> Glycolate + NADP+  (cytosol)
   Genes: WP_077619240.1